One subsystem of AGORA2 Staphylococcus aureus M0823, a genome-scale metabolic model of Staphylococcus aureus M0823, version 2.01: 19 reactions and 20 genes.

1. Methyltransferase, EC 2.1.1.-
   5 Methyltetrahydropteroyltri L glutamate + S-Adenosyl-L-homocysteine + H+ <-> S-Adenosyl-L-methionine + Tetrahydropteroyltri L glutamate  (cytosol)
   Genes: U3K_RS05795

2. S-adenosylhomocysteine nucleosidase reversible, EC 3.2.2.9
   S-Adenosyl-L-homocysteine + H2O <-> Adenine + S-Ribosyl-L-homocysteine  (cytosol)
   Genes: U3K_RS12395 and U3K_RS12395

3. S-ribosylhomocysteine cleavage enzyme, EC 4.4.1.21
   S-Ribosyl-L-homocysteine -> 4,5-dihydroxy-2,3-pentanedione + L-homocysteine  (cytosol)
   Genes: U3K_RS15170

4. Cystathionine Beta-Synthase, EC 4.2.1.22
   L-homocysteine + L-serine -> L-cystathionine + H2O  (cytosol)
   Genes: 1158699.3.382_8.peg or 1158699.3.436_5.peg

5. Cystathionine G-Lyase, EC 4.4.1.1
   L-cystathionine + H2O -> 2-Oxobutanoate + L-cysteine + Ammonium  (cytosol)
   Genes: U3K_RS06170

6. O-succinylhomoserine lyase (elimination), reversible, EC 4.2.99.9
   H2O + O-Succinyl-L-homoserine <-> 2-Oxobutanoate + H+ + Ammonium + Succinate  (cytosol)
   Genes: U3K_RS05810

7. O-succinylhomoserine lyase reversible, EC 4.2.99.9
   L-cysteine + O-Succinyl-L-homoserine <-> L-cystathionine + H+ + Succinate  (cytosol)
   Genes: U3K_RS05810

8. cystathionine b-lyase, EC 4.4.1.8
   L-cystathionine + H2O -> L-homocysteine + Ammonium + Pyruvate  (cytosol)
   Genes: U3K_RS05805

9. Methionine Synthase, EC 2.1.1.13
   5-Methyltetrahydrofolate + L-homocysteine -> H+ + L-methionine + 5,6,7,8-Tetrahydrofolate  (cytosol)

10. Methionine Adenosyltransferase, EC 2.5.1.6
   ATP + H2O + L-methionine -> S-Adenosyl-L-methionine + phosphate + Diphosphate  (cytosol)
   Genes: U3K_RS13300

11. L-methionine-S-oxide reductase, reversible, EC 1.8.4.13, 1.8.4.14
   L-Methionine Sulfoxide + Reduced thioredoxin <-> H2O + L-methionine + Oxidized thioredoxin  (cytosol)
   Genes: U3K_RS17745 or U3K_RS11300

12. cysteine synthase (Thiosulfate), EC 2.5.1.47
   O-Acetyl-L-serine + Reduced thioredoxin + thiosulfate(2-) <-> Acetate + L-cysteine + H+ + Sulfite + Oxidized thioredoxin  (cytosol)
   Genes: U3K_RS06450 or U3K_RS04625

13. Cysteine Desulfhydrase, EC 4.4.1.1
   L-cysteine + H2O -> Hydrogen sulfide + Ammonium + Pyruvate  (cytosol)
   Genes: U3K_RS06170 or U3K_RS05805

14. cysteine synthase, EC 2.5.1.47
   O-Acetyl-L-serine + Hydrogen sulfide -> Acetate + L-cysteine + H+  (cytosol)
   Genes: 1158699.3.382_8.peg or 1158699.3.436_5.peg

15. O-Acetyl-L-homoserine succinate-lyase (adding cysteine), EC 2.5.1.48
   O-Acetyl-L-homoserine + L-cysteine -> Acetate + L-cystathionine + H+  (cytosol)
   Genes: 1158699.3.307.peg

16. 5 methyltetrahydropteroyltriglutamate homocysteine S methyltransferase, EC 2.1.1.14
   5 Methyltetrahydropteroyltri L glutamate + L-homocysteine -> L-methionine + Tetrahydropteroyltri L glutamate  (cytosol)
   Genes: 1158699.3.304_18.peg

17. homoserine O-trans-acetylase, EC 2.3.1.31
   Acetyl-CoA + L-homoserine <-> O-Acetyl-L-homoserine + CoA  (cytosol)
   Genes: 1158699.3.2735.peg

18. Serine acetyltransferase (EC 2.3.1.30)
   Acetyl-CoA + L-serine -> O-Acetyl-L-serine + CoA  (cytosol)
   Genes: 1158699.3.1373_3.peg or 1158699.3.452_1.peg

19. L-Serine Ammonia-Lyase Ec:4.3.1.17
   L-serine -> Ammonium + Pyruvate  (cytosol)
   Genes: U3K_RS17105 and U3K_RS17100

Subsystem: Methionine and cysteine metabolism